# Metabolic pathways - Helicobacter bizzozeronii (part 3 of 4)
KEGG pathway hbi01100
Organism: Helicobacter bizzozeronii (Prokaryotes > Bacteria > Campylobacterota > Helicobacter)
Projected from a reference pathway through KEGG orthologs, so not all of it need apply to this organism.

## De novo pyrimidine biosynthesis, glutamine (+ PRPP) => UMP (module M00051, partly present)
3. N-Carbamoyl-L-aspartate <=> (S)-Dihydroorotate. (S)-Dihydroorotate + H2O <=> N-Carbamoyl-L-aspartate (R01993, EC 3.5.2.3). Catalysed by dihydroorotase: HBZC1_02150, HBZC1_15960.
4. (S)-Dihydroorotate <=> Orotate. (S)-Dihydroorotate + Quinone <=> Orotate + Hydroquinone (R01868, EC 1.3.5.2). Catalysed by dihydroorotate dehydrogenase: HBZC1_04460.
5. Orotate + 5-Phospho-alpha-D-ribose 1-diphosphate <=> Orotidine 5'-phosphate. Orotidine 5'-phosphate + Diphosphate <=> Orotate + 5-Phospho-alpha-D-ribose 1-diphosphate (R01870, EC 2.4.2.10). Catalysed by orotate phosphoribosyltransferase: HBZC1_00290.
6. Orotidine 5'-phosphate <=> UMP. Orotidine 5'-phosphate <=> UMP + CO2 (R00965, EC 4.1.1.23). Catalysed by orotidine-5'-phosphate decarboxylase: HBZC1_07250.

## NAD biosynthesis, aspartate => quinolinate => NAD (module M00115, partly present)
1. L-Aspartate <=> Iminoaspartate. Reaction R00481 or R07410 or R07407. No gene is listed for this step.
2. Iminoaspartate <=> Quinolinate. Quinolinate + 2 H2O + Orthophosphate <=> Iminoaspartate + Glycerone phosphate (R04292, EC 2.5.1.72). Catalysed by quinolinate synthase: HBZC1_11650.
3. Quinolinate <=> Nicotinate D-ribonucleotide. Nicotinate D-ribonucleotide + Diphosphate + CO2 <=> Quinolinate + 5-Phospho-alpha-D-ribose 1-diphosphate (R03348, EC 2.4.2.19). Catalysed by nicotinate-nucleotide pyrophosphorylase (carboxylating): HBZC1_11640.
4. Nicotinate D-ribonucleotide <=> Deamino-NAD+. ATP + Nicotinate D-ribonucleotide <=> Diphosphate + Deamino-NAD+ (R03005, EC 2.7.7.18). Catalysed by nicotinate-nucleotide adenylyltransferase: HBZC1_14700.
5. Deamino-NAD+ <=> NAD+. ATP + Deamino-NAD+ + Ammonia <=> AMP + Diphosphate + NAD+ (R00189, EC 6.3.1.5). Catalysed by NAD+ synthase: HBZC1_05390.

## Pantothenate biosynthesis, valine/L-aspartate => pantothenate (module M00119, partly present)
1. L-Valine <=> 3-Methyl-2-oxobutanoic acid. Reaction R01214 (HBZC1_02180, HBZC1_12410), as in step 5 of module M00019.
2. 3-Methyl-2-oxobutanoic acid <=> 2-Dehydropantoate. 5,10-Methylenetetrahydrofolate + 3-Methyl-2-oxobutanoic acid + H2O <=> Tetrahydrofolate + 2-Dehydropantoate (R01226, EC 2.1.2.11). Catalysed by 3-methyl-2-oxobutanoate hydroxymethyltransferase: HBZC1_06400.
3. 2-Dehydropantoate <=> (R)-Pantoate. Reaction R02472. No gene is listed for this step.
4. New starting compound: L-Aspartate <=> beta-Alanine. L-Aspartate <=> beta-Alanine + CO2 (R00489, EC 4.1.1.11, 4.1.1.15). Catalysed by aspartate 1-decarboxylase: HBZC1_05280; glutamate decarboxylase: HBZC1_04360.
5. (R)-Pantoate + beta-Alanine <=> Pantothenate. ATP + (R)-Pantoate + beta-Alanine <=> AMP + Diphosphate + Pantothenate (R02473, EC 6.3.2.1). Catalysed by pantoate--beta-alanine ligase: HBZC1_07240.

## C1-unit interconversion, prokaryotes (module M00140, partly present)
1. Tetrahydrofolate <=> 5,10-Methylenetetrahydrofolate. 5,10-Methylenetetrahydrofolate + Glycine + H2O <=> Tetrahydrofolate + L-Serine (R00945, EC 2.1.2.1). Catalysed by glycine hydroxymethyltransferase: HBZC1_02050.
2. 5,10-Methylenetetrahydrofolate <=> 5,10-Methenyltetrahydrofolate. 5,10-Methylenetetrahydrofolate + NADP+ <=> 5,10-Methenyltetrahydrofolate + NADPH (R01220, EC 1.5.1.5). Catalysed by methylenetetrahydrofolate dehydrogenase (NADP+) / methenyltetrahydrofolate cyclohydrolase: HBZC1_03300.
3. 5,10-Methenyltetrahydrofolate <=> 10-Formyltetrahydrofolate. 5,10-Methenyltetrahydrofolate + H2O <=> 10-Formyltetrahydrofolate + H+ (R01655, EC 3.5.4.9). Catalysed by methylenetetrahydrofolate dehydrogenase (NADP+) / methenyltetrahydrofolate cyclohydrolase: HBZC1_03300.
4. 10-Formyltetrahydrofolate <=> Tetrahydrofolate. Reaction R00943. No gene is listed for this step.

## Dissimilatory nitrate reduction, nitrate => ammonia (module M00530, partly present)
1. Nitrate <=> Nitrite. Nitrite + Acceptor + H2O <=> Nitrate + Reduced acceptor (R00798, EC 1.7.99.-). Catalysed by nitrate reductase (cytochrome): HBZC1_08800; nitrate reductase (cytochrome), electron transfer subunit: HBZC1_04310. Alternatively: 2 Ferrocytochrome + Nitrate <=> 2 Ferricytochrome + Nitrite + H2O (R03071, EC 1.9.6.1). Catalysed by nitrate reductase (cytochrome): HBZC1_08800.
2. Nitrite <=> Ammonia. Ammonia + 2 H2O + 6 Ferricytochrome c <=> Nitrite + 6 Ferrocytochrome c + 6 H+ (R05712, EC 1.7.2.2). Catalysed by cytochrome c nitrite reductase small subunit: HBZC1_10540.

## Thiamine biosynthesis, archaea, AIR (+ NAD+) => TMP/TPP (module M00896, partly present)
1. Glycine + NAD+ <=> ADP-5-ethyl-4-methylthiazole-2-carboxylate. Reaction R12026. No gene is listed for this step.
2. ADP-5-ethyl-4-methylthiazole-2-carboxylate <=> 2-(2-Carboxy-4-methylthiazol-5-yl)ethyl phosphate. Reaction R10711. No gene is listed for this step.
3. New starting compound: Aminoimidazole ribotide <=> 4-Amino-2-methyl-5-(phosphooxymethyl)pyrimidine. Aminoimidazole ribotide + S-Adenosyl-L-methionine <=> 4-Amino-2-methyl-5-(phosphooxymethyl)pyrimidine + 5'-Deoxyadenosine + L-Methionine + Formate + CO (R03472, EC 4.1.99.17). Catalysed by phosphomethylpyrimidine synthase: HBZC1_03280.
4. 4-Amino-2-methyl-5-(phosphooxymethyl)pyrimidine <=> 4-Amino-5-hydroxymethyl-2-methylpyrimidine diphosphate. Reaction R04509. No gene is listed for this step.
5. 4-Amino-5-hydroxymethyl-2-methylpyrimidine diphosphate + 2-(2-Carboxy-4-methylthiazol-5-yl)ethyl phosphate <=> Thiamin monophosphate. 4-Amino-5-hydroxymethyl-2-methylpyrimidine diphosphate + 2-(2-Carboxy-4-methylthiazol-5-yl)ethyl phosphate <=> Thiamin monophosphate + Diphosphate + CO2 (R10712, EC 2.5.1.3). Catalysed by thiamine-phosphate pyrophosphorylase: HBZC1_06850.
6. Thiamin monophosphate <=> Thiamin diphosphate. ATP + Thiamin monophosphate <=> ADP + Thiamin diphosphate (R00617, EC 2.7.4.16). Catalysed by thiamine-monophosphate kinase: HBZC1_11630.

## GDP-D-Rha4N biosynthesis, Fru-6P => GDP-D-Rha4N (module M01006, partly present)
1. D-Fructose 6-phosphate <=> D-Mannose 6-phosphate. Reaction R00772. No gene is listed for this step.
2. D-Mannose 6-phosphate <=> D-Mannose 1-phosphate (R01818, EC 5.4.2.8). Catalysed by phosphomannomutase / phosphoglucomutase: HBZC1_03230.
3. D-Mannose 1-phosphate <=> GDP-mannose. GTP + D-Mannose 1-phosphate <=> Diphosphate + GDP-mannose (R00885, EC 2.7.7.13). Catalysed by mannose-1-phosphate guanylyltransferase: HBZC1_04230.
4. GDP-mannose <=> GDP-4-dehydro-6-deoxy-D-mannose. Reaction R00888 (HBZC1_04240), as in step 1 of module M01016.
5. GDP-4-dehydro-6-deoxy-D-mannose <=> GDP-4-amino-4,6-dideoxy-alpha-D-mannose. Reaction R10460. No gene is listed for this step.

## Serine biosynthesis, glycerate-3P => serine (module M00020, partly present)
1. 3-Phospho-D-glycerate <=> 3-Phosphonooxypyruvate. 3-Phospho-D-glycerate + NAD+ <=> 3-Phosphonooxypyruvate + NADH + H+ (R01513, EC 1.1.1.95). Catalysed by D-3-phosphoglycerate dehydrogenase / 2-oxoglutarate reductase: HBZC1_08180.
2. 3-Phosphonooxypyruvate <=> O-Phospho-L-serine. Reaction R04173. No gene is listed for this step.
3. O-Phospho-L-serine <=> L-Serine. O-Phospho-L-serine + H2O <=> L-Serine + Orthophosphate (R00582, EC 3.1.3.3). Catalysed by phosphoserine phosphatase: HBZC1_07430, HBZC1_07990.

## C10-C20 isoprenoid biosynthesis, bacteria (module M00364, partly present)
1. Dimethylallyl diphosphate + Isopentenyl diphosphate <=> Geranyl diphosphate. Dimethylallyl diphosphate + Isopentenyl diphosphate <=> Diphosphate + Geranyl diphosphate (R01658, EC 2.5.1.1). Catalysed by farnesyl diphosphate synthase: HBZC1_05310.
2. Geranyl diphosphate + Isopentenyl diphosphate <=> trans,trans-Farnesyl diphosphate. Geranyl diphosphate + Isopentenyl diphosphate <=> Diphosphate + trans,trans-Farnesyl diphosphate (R02003, EC 2.5.1.10). Catalysed by farnesyl diphosphate synthase: HBZC1_05310.
3. trans,trans-Farnesyl diphosphate + Isopentenyl diphosphate <=> Geranylgeranyl diphosphate. Reaction R02061. No gene is listed for this step.

## Methionine degradation (module M00035, partly present)
1. L-Methionine <=> S-Adenosyl-L-methionine. Orthophosphate + Diphosphate + S-Adenosyl-L-methionine <=> ATP + L-Methionine + H2O (R00177, EC 2.5.1.6). Catalysed by S-adenosylmethionine synthetase: HBZC1_04190.
2. S-Adenosyl-L-methionine <=> S-Adenosyl-L-homocysteine. S-Adenosyl-L-methionine + DNA cytosine <=> S-Adenosyl-L-homocysteine + 5-Methylcytosine in DNA (R04858, EC 2.1.1.37). Catalysed by DNA (cytosine-5)-methyltransferase 1: HBZC1_00700.
3. S-Adenosyl-L-homocysteine <=> L-Homocysteine. Reaction R00192. No gene is listed for this step.
4. L-Serine + L-Homocysteine <=> L-Cystathionine. Reaction R01290. No gene is listed for this step.

## Polyamine biosynthesis, arginine => agmatine => putrescine => spermidine (module M00133, partly present)
1. L-Arginine <=> Agmatine. L-Arginine <=> Agmatine + CO2 (R00566, EC 4.1.1.19). Catalysed by arginine decarboxylase: HBZC1_15000.
2. Agmatine <=> Putrescine. Reaction R01157. No gene is listed for this step.
3. New starting compound: S-Adenosyl-L-methionine <=> S-Adenosylmethioninamine. Reaction R00178. No gene is listed for this step.
4. S-Adenosylmethioninamine + Putrescine <=> Spermidine. S-Adenosylmethioninamine + Putrescine <=> 5'-Methylthioadenosine + Spermidine (R01920, EC 2.5.1.16). Catalysed by spermidine synthase: HBZC1_08070.

## GDP-DDmanHep biosynthesis, sedoheptulose-7P => GDP-DDmanHep (module M01028, partly present)
1. Sedoheptulose 7-phosphate <=> D-glycero-alpha-D-manno-Heptose 7-phosphate (R09769, EC 5.3.1.28). Catalysed by D-sedoheptulose 7-phosphate isomerase: HBZC1_18540.
2. D-glycero-alpha-D-manno-Heptose 7-phosphate <=> D-glycero-alpha-D-manno-Heptose 1,7-bisphosphate. Reaction R09770. No gene is listed for this step.
3. D-glycero-alpha-D-manno-Heptose 1,7-bisphosphate <=> D-glycero-alpha-D-manno-Heptose 1-phosphate. D-glycero-alpha-D-manno-Heptose 1,7-bisphosphate + H2O <=> D-glycero-alpha-D-manno-Heptose 1-phosphate + Orthophosphate (R09771, EC 3.1.3.83). Catalysed by D-glycero-D-manno-heptose 1,7-bisphosphate phosphatase: HBZC1_18570.
4. D-glycero-alpha-D-manno-Heptose 1-phosphate <=> GDP-D-glycero-alpha-D-manno-heptose. Reaction R09772. No gene is listed for this step.

## Further reactions
* Acetoacetyl-[acp] <=> (3R)-3-Hydroxybutanoyl-[acyl-carrier protein]. (3R)-3-Hydroxybutanoyl-[acyl-carrier protein] + NADP+ <=> Acetoacetyl-[acp] + NADPH + H+ (R04533, EC 1.1.1.100). Catalysed by 3-oxoacyl-[acyl-carrier protein] reductase: HBZC1_10250, HBZC1_13260, HBZC1_13930.
* (3R)-3-Hydroxybutanoyl-[acyl-carrier protein] <=> But-2-enoyl-[acyl-carrier protein]. (3R)-3-Hydroxybutanoyl-[acyl-carrier protein] <=> But-2-enoyl-[acyl-carrier protein] + H2O (R04428, EC 4.2.1.59). Catalysed by 3-hydroxyacyl-[acyl-carrier-protein] dehydratase: HBZC1_12860.
* Butyryl-[acp] + Malonyl-[acyl-carrier protein] <=> 3-Oxohexanoyl-[acp]. Butyryl-[acp] + Malonyl-[acyl-carrier protein] <=> 3-Oxohexanoyl-[acp] + CO2 + Acyl-carrier protein (R04952, EC 2.3.1.179). Catalysed by 3-oxoacyl-[acyl-carrier-protein] synthase II: HBZC1_13910.
* 3-Oxohexanoyl-[acp] <=> (3R)-3-Hydroxyhexanoyl-[acyl-carrier protein]. (3R)-3-Hydroxyhexanoyl-[acyl-carrier protein] + NADP+ <=> 3-Oxohexanoyl-[acp] + NADPH + H+ (R04953, EC 1.1.1.100). Catalysed by 3-oxoacyl-[acyl-carrier protein] reductase: HBZC1_10250, HBZC1_13260, HBZC1_13930.
* (3R)-3-Hydroxyhexanoyl-[acyl-carrier protein] <=> trans-Hex-2-enoyl-[acp]. (3R)-3-Hydroxyhexanoyl-[acyl-carrier protein] <=> trans-Hex-2-enoyl-[acp] + H2O (R04954, EC 4.2.1.59). Catalysed by 3-hydroxyacyl-[acyl-carrier-protein] dehydratase: HBZC1_12860.
* Hexanoyl-[acp] + Malonyl-[acyl-carrier protein] <=> 3-Oxooctanoyl-[acp]. Hexanoyl-[acp] + Malonyl-[acyl-carrier protein] <=> 3-Oxooctanoyl-[acp] + CO2 + Acyl-carrier protein (R04957, EC 2.3.1.179). Catalysed by 3-oxoacyl-[acyl-carrier-protein] synthase II: HBZC1_13910.
* 3-Oxooctanoyl-[acp] <=> (3R)-3-Hydroxyoctanoyl-[acyl-carrier protein]. (3R)-3-Hydroxyoctanoyl-[acyl-carrier protein] + NADP+ <=> 3-Oxooctanoyl-[acp] + NADPH + H+ (R04536, EC 1.1.1.100). Catalysed by 3-oxoacyl-[acyl-carrier protein] reductase: HBZC1_10250, HBZC1_13260, HBZC1_13930.
* (3R)-3-Hydroxyoctanoyl-[acyl-carrier protein] <=> trans-Oct-2-enoyl-[acp]. (3R)-3-Hydroxyoctanoyl-[acyl-carrier protein] <=> trans-Oct-2-enoyl-[acp] + H2O (R04537, EC 4.2.1.59). Catalysed by 3-hydroxyacyl-[acyl-carrier-protein] dehydratase: HBZC1_12860.
* Octanoyl-[acp] + Malonyl-[acyl-carrier protein] <=> 3-Oxodecanoyl-[acp]. Octanoyl-[acp] + Malonyl-[acyl-carrier protein] <=> 3-Oxodecanoyl-[acp] + CO2 + Acyl-carrier protein (R04960, EC 2.3.1.179). Catalysed by 3-oxoacyl-[acyl-carrier-protein] synthase II: HBZC1_13910.
* 3-Oxodecanoyl-[acp] <=> (3R)-3-Hydroxydecanoyl-[acyl-carrier protein]. (3R)-3-Hydroxydecanoyl-[acyl-carrier protein] + NADP+ <=> 3-Oxodecanoyl-[acp] + NADPH (R04534, EC 1.1.1.100). Catalysed by 3-oxoacyl-[acyl-carrier protein] reductase: HBZC1_10250, HBZC1_13260, HBZC1_13930.
* (3R)-3-Hydroxydecanoyl-[acyl-carrier protein] <=> trans-Dec-2-enoyl-[acp]. (3R)-3-Hydroxydecanoyl-[acyl-carrier protein] <=> trans-Dec-2-enoyl-[acp] + H2O (R04535, EC 4.2.1.59). Catalysed by 3-hydroxyacyl-[acyl-carrier-protein] dehydratase: HBZC1_12860.
* Decanoyl-[acp] + Malonyl-[acyl-carrier protein] <=> 3-Oxododecanoyl-[acp]. Decanoyl-[acp] + Malonyl-[acyl-carrier protein] <=> 3-Oxododecanoyl-[acp] + CO2 + Acyl-carrier protein (R04963, EC 2.3.1.179). Catalysed by 3-oxoacyl-[acyl-carrier-protein] synthase II: HBZC1_13910.
* 3-Oxododecanoyl-[acp] <=> (3R)-3-Hydroxydodecanoyl-[acyl-carrier protein]. (3R)-3-Hydroxydodecanoyl-[acyl-carrier protein] + NADP+ <=> 3-Oxododecanoyl-[acp] + NADPH + H+ (R04964, EC 1.1.1.100). Catalysed by 3-oxoacyl-[acyl-carrier protein] reductase: HBZC1_10250, HBZC1_13260, HBZC1_13930.
* (3R)-3-Hydroxydodecanoyl-[acyl-carrier protein] <=> trans-Dodec-2-enoyl-[acp]. (3R)-3-Hydroxydodecanoyl-[acyl-carrier protein] <=> trans-Dodec-2-enoyl-[acp] + H2O (R04965, EC 4.2.1.59). Catalysed by 3-hydroxyacyl-[acyl-carrier-protein] dehydratase: HBZC1_12860.
* Dodecanoyl-[acyl-carrier protein] + Malonyl-[acyl-carrier protein] <=> 3-Oxotetradecanoyl-[acp]. Dodecanoyl-[acyl-carrier protein] + Malonyl-[acyl-carrier protein] <=> 3-Oxotetradecanoyl-[acp] + CO2 + Acyl-carrier protein (R04726, EC 2.3.1.179). Catalysed by 3-oxoacyl-[acyl-carrier-protein] synthase II: HBZC1_13910.
* 3-Oxotetradecanoyl-[acp] <=> (3R)-3-Hydroxytetradecanoyl-[acyl-carrier protein]. (3R)-3-Hydroxytetradecanoyl-[acyl-carrier protein] + NADP+ <=> 3-Oxotetradecanoyl-[acp] + NADPH + H+ (R04566, EC 1.1.1.100). Catalysed by 3-oxoacyl-[acyl-carrier protein] reductase: HBZC1_10250, HBZC1_13260, HBZC1_13930.
* (3R)-3-Hydroxytetradecanoyl-[acyl-carrier protein] <=> trans-Tetradec-2-enoyl-[acp]. (3R)-3-Hydroxytetradecanoyl-[acyl-carrier protein] <=> trans-Tetradec-2-enoyl-[acp] + H2O (R04568, EC 4.2.1.59). Catalysed by 3-hydroxyacyl-[acyl-carrier-protein] dehydratase: HBZC1_12860.
* Tetradecanoyl-[acp] + Malonyl-[acyl-carrier protein] <=> 3-Oxohexadecanoyl-[acp]. Tetradecanoyl-[acp] + Malonyl-[acyl-carrier protein] <=> 3-Oxohexadecanoyl-[acp] + CO2 + Acyl-carrier protein (R04968, EC 2.3.1.179). Catalysed by 3-oxoacyl-[acyl-carrier-protein] synthase II: HBZC1_13910.
* 3-Oxohexadecanoyl-[acp] <=> (3R)-3-Hydroxypalmitoyl-[acyl-carrier protein]. (3R)-3-Hydroxypalmitoyl-[acyl-carrier protein] + NADP+ <=> 3-Oxohexadecanoyl-[acp] + NADPH + H+ (R04543, EC 1.1.1.100). Catalysed by 3-oxoacyl-[acyl-carrier protein] reductase: HBZC1_10250, HBZC1_13260, HBZC1_13930.
* (3R)-3-Hydroxypalmitoyl-[acyl-carrier protein] <=> trans-Hexadec-2-enoyl-[acp]. (3R)-3-Hydroxypalmitoyl-[acyl-carrier protein] <=> trans-Hexadec-2-enoyl-[acp] + H2O (R04544, EC 4.2.1.59). Catalysed by 3-hydroxyacyl-[acyl-carrier-protein] dehydratase: HBZC1_12860.
* 3-Oxohexanoyl-CoA <=> Butanoyl-CoA + Acetyl-CoA. Acetyl-CoA + Butanoyl-CoA <=> CoA + 3-Oxohexanoyl-CoA (R01177, EC 2.3.1.9). Catalysed by acetyl-CoA C-acetyltransferase: HBZC1_00380.
* Acetoacetyl-CoA <=> Acetyl-CoA. 2 Acetyl-CoA <=> CoA + Acetoacetyl-CoA (R00238, EC 2.3.1.9). Catalysed by acetyl-CoA C-acetyltransferase: HBZC1_00380.
* 2-Hydroxymuconate <=> gamma-Oxalocrotonate (R03966, EC 5.3.2.6). Catalysed by 4-oxalocrotonate tautomerase: HBZC1_10520, HBZC1_16870.
* 2-Hydroxy-5-methyl-cis,cis-muconate <=> 2-Oxo-5-methyl-cis-muconate (R05389, EC 5.3.2.6). Catalysed by 4-oxalocrotonate tautomerase: HBZC1_10520, HBZC1_16870.
* (R)-3-Hydroxybutanoyl-CoA <=> Crotonoyl-CoA. (R)-3-Hydroxybutanoyl-CoA <=> Crotonoyl-CoA + H2O (R03027, EC 4.2.1.55). Catalysed by 3-hydroxybutyryl-CoA dehydratase: HBZC1_10240, HBZC1_13270.
* 2-Oxoglutarate <=> L-Glutamate. L-Glutamate + NADP+ + H2O <=> 2-Oxoglutarate + Ammonia + NADPH + H+ (R00248, EC 1.4.1.4). Catalysed by glutamate dehydrogenase (NADP+): HBZC1_13950.
* 6-(Hydroxymethyl)-7,8-dihydropterin <=> 6-Hydroxymethyl-7,8-dihydropterin diphosphate. ATP + 6-(Hydroxymethyl)-7,8-dihydropterin <=> AMP + 6-Hydroxymethyl-7,8-dihydropterin diphosphate (R03503, EC 2.7.6.3). Catalysed by 2-amino-4-hydroxy-6-hydroxymethyldihydropteridine diphosphokinase: HBZC1_05710.
* 6-(Hydroxymethyl)-7,8-dihydropterin <=> Dihydropteroate. 6-(Hydroxymethyl)-7,8-dihydropterin + 4-Aminobenzoate <=> Dihydropteroate + H2O (R03066, EC 2.5.1.15). Catalysed by dihydropteroate synthase: HBZC1_13810.
* 6-Hydroxymethyl-7,8-dihydropterin diphosphate <=> Dihydropteroate. 6-Hydroxymethyl-7,8-dihydropterin diphosphate + 4-Aminobenzoate <=> Diphosphate + Dihydropteroate (R03067, EC 2.5.1.15). Catalysed by dihydropteroate synthase: HBZC1_13810.
* Dihydropteroate <=> Dihydrofolate. ATP + Dihydropteroate + L-Glutamate <=> ADP + Orthophosphate + Dihydrofolate (R02237, EC 6.3.2.12, 6.3.2.17). Catalysed by dihydrofolate synthase / folylpolyglutamate synthase: HBZC1_04690.
* 5'-Methylthioadenosine <=> 5-Methylthio-D-ribose. 5'-Methylthioadenosine + H2O <=> Adenine + 5-Methylthio-D-ribose (R01401, EC 3.2.2.9). Catalysed by adenosylhomocysteine/aminodeoxyfutalosine nucleosidase: HBZC1_03560.
* trans-Anhydromevalonate 5-phosphate <=> Isopentenyl phosphate. trans-Anhydromevalonate 5-phosphate <=> Isopentenyl phosphate + CO2 (R12895, EC 4.1.1.126). Catalysed by flavin prenyltransferase: HBZC1_13740.
* 5-Oxopentanoate <=> Glutarate. 5-Oxopentanoate + NAD+ + H2O <=> Glutarate + NADH + H+ (R02401, EC 1.2.1.20). Catalysed by succinate-semialdehyde dehydrogenase / glutarate-semialdehyde dehydrogenase: HBZC1_12330.
* Glutarate + 2-Oxoglutarate <=> (S)-2-Hydroxyglutarate + Succinate. Glutarate + 2-Oxoglutarate + Oxygen <=> (S)-2-Hydroxyglutarate + Succinate + CO2 (R12216, EC 1.14.11.64). Catalysed by glutarate dioxygenase: HBZC1_12310.
* (S)-2-Hydroxyglutarate <=> 2-Oxoglutarate. (S)-2-Hydroxyglutarate + Quinone <=> 2-Oxoglutarate + Hydroquinone (R12217, EC 1.1.5.13). Catalysed by (S)-2-hydroxyglutarate dehydrogenase: HBZC1_12300.
* Glycolate + Oxygen <=> Glyoxylate + Hydrogen peroxide (R00475, EC 1.1.3.15). Catalysed by glycolate dehydrogenase FAD-linked subunit: HBZC1_01470.
* D-Ribulose 1-phosphate <=> Glycerone phosphate. D-Ribulose 1-phosphate <=> Glycerone phosphate + Glycolaldehyde (R12696, EC 4.1.2.17). Catalysed by L-fuculose-phosphate aldolase: HBZC1_01810.
* 1-Deoxy-D-xylulose 5-phosphate + Iminoglycine + Thiocarboxy-[sulfur-carrier protein] <=> 2-[(2R,5Z)-2-Carboxy-4-methylthiazol-5(2H)-ylidene]ethyl phosphate. 1-Deoxy-D-xylulose 5-phosphate + Iminoglycine + Thiocarboxy-[sulfur-carrier protein] <=> 2-[(2R,5Z)-2-Carboxy-4-methylthiazol-5(2H)-ylidene]ethyl phosphate + Sulfur-carrier protein + 2 H2O (R10247, EC 2.8.1.10). Catalysed by thiazole synthase: HBZC1_11150.
* Demethylmenaquinol <=> Menaquinol. Demethylmenaquinol + S-Adenosyl-L-methionine <=> Menaquinol + S-Adenosyl-L-homocysteine (R09736, EC 2.1.1.163). Catalysed by demethylmenaquinone methyltransferase / 2-methoxy-6-polyprenyl-1,4-benzoquinol methylase: HBZC1_13680.
* 4-Hydroxybenzoate + all-trans-Polyprenyl diphosphate <=> 4-Hydroxy-3-polyprenylbenzoate. all-trans-Polyprenyl diphosphate + 4-Hydroxybenzoate <=> 4-Hydroxy-3-polyprenylbenzoate + Diphosphate (R05000, EC 2.5.1.39). Catalysed by 4-hydroxybenzoate polyprenyltransferase: HBZC1_11690.
* 4-Hydroxy-3-polyprenylbenzoate <=> 2-Polyprenylphenol. 2-Polyprenylphenol + CO2 <=> 4-Hydroxy-3-polyprenylbenzoate (R04985, EC 4.1.1.98). Catalysed by 4-hydroxy-3-polyprenylbenzoate decarboxylase: HBZC1_08190; flavin prenyltransferase: HBZC1_13740.
* 2-Methoxy-6-all-trans-polyprenyl-1,4-benzoquinol <=> 5-Methoxy-2-methyl-3-(all-trans-polyprenyl)benzene-1,4-diol. S-Adenosyl-L-methionine + 2-Methoxy-6-all-trans-polyprenyl-1,4-benzoquinol <=> S-Adenosyl-L-homocysteine + 5-Methoxy-2-methyl-3-(all-trans-polyprenyl)benzene-1,4-diol (R09737, EC 2.1.1.201). Catalysed by demethylmenaquinone methyltransferase / 2-methoxy-6-polyprenyl-1,4-benzoquinol methylase: HBZC1_13680.
* L-Cystathionine <=> L-Homocysteine. L-Cystathionine + H2O <=> L-Homocysteine + Ammonia + Pyruvate (R01286, EC 4.4.1.13). Catalysed by cysteine-S-conjugate beta-lyase: HBZC1_02630.
* Coproporphyrin III <=> Fe-coproporphyrin III. Fe-coproporphyrin III + 2 H+ <=> Coproporphyrin III + Fe2+ (R11329, EC 4.99.1.9). Catalysed by protoporphyrin/coproporphyrin ferrochelatase: HBZC1_12970.
* L-Leucine <=> 4-Methyl-2-oxopentanoate. L-Leucine + 2-Oxoglutarate <=> 4-Methyl-2-oxopentanoate + L-Glutamate (R01090, EC 2.6.1.42). Catalysed by branched-chain amino acid aminotransferase: HBZC1_02180, HBZC1_12410.
* Oxaloacetate <=> L-Aspartate. L-Aspartate + 2-Oxoglutarate <=> Oxaloacetate + L-Glutamate (R00355, EC 2.6.1.1). Catalysed by aspartate aminotransferase: HBZC1_01580.
* Anthraniloyl-CoA <=> 2-Methylquinolin-4-ol. Anthraniloyl-CoA + 2 Malonyl-CoA <=> 2-Methylquinolin-4-ol + 3 CO2 + 3 CoA (R12049, EC 2.3.1.-). Catalysed by acyl carrier protein: HBZC1_10230, HBZC1_13280, HBZC1_13920.
* Indoleglycerol phosphate <=> Indole. Indoleglycerol phosphate <=> Indole + D-Glyceraldehyde 3-phosphate (R02340, EC 4.2.1.20). Catalysed by tryptophan synthase alpha chain: HBZC1_14220; tryptophan synthase beta chain: HBZC1_14230, HBZC1_14980.
* Hydroxylamine <=> Nitrite. Hydroxylamine + H2O + 4 Ferricytochrome c <=> Nitrite + 4 Ferrocytochrome c + 5 H+ (R10164, EC 1.7.2.6). Catalysed by hydroxylamine dehydrogenase: HBZC1_10550.
* L-Gulonate <=> L-Gulono-1,4-lactone. L-Gulono-1,4-lactone + H2O <=> L-Gulonate (R02933, EC 3.1.1.17). Catalysed by gluconolactonase: HBZC1_16860.
* O-Phospho-4-hydroxy-L-threonine <=> 2-Amino-3-oxo-4-phosphonooxybutyrate. O-Phospho-4-hydroxy-L-threonine + NAD+ <=> 2-Amino-3-oxo-4-phosphonooxybutyrate + NADH + H+ (R05681, EC 1.1.1.262). Catalysed by 4-hydroxythreonine-4-phosphate dehydrogenase: HBZC1_06630.
* 2-Amino-3-oxo-4-phosphonooxybutyrate <=> 3-Amino-2-oxopropyl phosphate. 2-Amino-3-oxo-4-phosphonooxybutyrate <=> 3-Amino-2-oxopropyl phosphate + CO2 (R07406, EC 1.1.1.262). Catalysed by 4-hydroxythreonine-4-phosphate dehydrogenase: HBZC1_06630.
* 3-Amino-2-oxopropyl phosphate <=> Pyridoxine phosphate. 3-Amino-2-oxopropyl phosphate + 1-Deoxy-D-xylulose 5-phosphate <=> Pyridoxine phosphate + Orthophosphate + 2 H2O (R05838, EC 2.6.99.2). Catalysed by pyridoxine 5-phosphate synthase: HBZC1_06620.
* IMP <=> Inosine. IMP + H2O <=> Inosine + Orthophosphate (R01126, EC 3.1.3.5). Catalysed by 5'/3'-nucleotidase: HBZC1_05320.
* AMP <=> Adenosine. AMP + H2O <=> Adenosine + Orthophosphate (R00183, EC 3.1.3.5). Catalysed by 5'/3'-nucleotidase: HBZC1_05320.
* S-Adenosyl-L-homocysteine <=> S-Ribosyl-L-homocysteine. S-Adenosyl-L-homocysteine + H2O <=> S-Ribosyl-L-homocysteine + Adenine (R00194, EC 3.2.2.9). Catalysed by adenosylhomocysteine/aminodeoxyfutalosine nucleosidase: HBZC1_03560.
* S-Ribosyl-L-homocysteine <=> L-Homocysteine. S-Ribosyl-L-homocysteine <=> (S)-4,5-Dihydroxypentane-2,3-dione + L-Homocysteine (R01291, EC 4.4.1.21). Catalysed by S-ribosylhomocysteine lyase: HBZC1_02620.
* 7,8-Dihydroneopterin 3'-triphosphate <=> 6-Pyruvoyltetrahydropterin. 7,8-Dihydroneopterin 3'-triphosphate <=> 6-Pyruvoyltetrahydropterin + Triphosphate (R04286, EC 4.2.3.12). Catalysed by 6-pyruvoyltetrahydropterin/6-carboxytetrahydropterin synthase: HBZC1_05340.
* UDP-N-acetyl-alpha-D-glucosamine <=> N-Acetyl-D-mannosamine. UDP-N-acetyl-alpha-D-glucosamine + H2O <=> N-Acetyl-D-mannosamine + UDP (R00414, EC 3.2.1.183). Catalysed by UDP-N-acetylglucosamine 2-epimerase (hydrolysing): HBZC1_02540.
* CMP-N-acetylneuraminate <=> CMP-N-glycoloylneuraminate. CMP-N-acetylneuraminate + 2 Ferrocytochrome b5 + Oxygen + 2 H+ <=> CMP-N-glycoloylneuraminate + 2 Ferricytochrome b5 + H2O (R01115, EC 1.14.18.2). Catalysed by CMP-N-acetylneuraminate monooxygenase: HBZC1_05440.
* 6-Amino-6-deoxyfutalosine <=> Futalosine. 6-Amino-6-deoxyfutalosine + H2O <=> Futalosine + Ammonia (R10695, EC 3.5.4.40). Catalysed by aminodeoxyfutalosine deaminase: HBZC1_02140.
* Ammonia <=> L-Glutamine. ATP + L-Glutamate + Ammonia <=> ADP + Orthophosphate + L-Glutamine (R00253, EC 6.3.1.2). Catalysed by glutamine synthetase: HBZC1_06980.
* L-Arginine <=> L-Ornithine + Urea. L-Arginine + H2O <=> L-Ornithine + Urea (R00551, EC 3.5.3.1). Catalysed by arginase: HBZC1_16540.
* L-Tyrosine <=> 3-(4-Hydroxyphenyl)pyruvate. L-Tyrosine + 2-Oxoglutarate <=> 3-(4-Hydroxyphenyl)pyruvate + L-Glutamate (R00734, EC 2.6.1.1). Catalysed by aspartate aminotransferase: HBZC1_01580.
* L-Serine <=> Pyruvate. L-Serine <=> Pyruvate + Ammonia (R00220, EC 4.3.1.17). Catalysed by L-serine dehydratase: HBZC1_13770, HBZC1_13780.
* 8-Amino-7-(carboxyamino)nonanoate <=> Dethiobiotin. 8-Amino-7-(carboxyamino)nonanoate + ATP <=> Dethiobiotin + ADP + Orthophosphate (R12934, EC 6.3.3.3). Catalysed by dethiobiotin synthetase: HBZC1_05250.
* (S)-1-Pyrroline-5-carboxylate <=> L-Proline. L-Proline + NADP+ <=> (S)-1-Pyrroline-5-carboxylate + NADPH + H+ (R01251, EC 1.5.1.2). Catalysed by pyrroline-5-carboxylate reductase: HBZC1_02800.
* UDP-alpha-D-galactose <=> UDP-glucose. UDP-glucose <=> UDP-alpha-D-galactose (R00291, EC 5.1.3.2). Catalysed by UDP-glucose 4-epimerase: HBZC1_15580.
* 1-Acyl-sn-glycerol 3-phosphate <=> Phosphatidate. Phosphatidate + CoA <=> 1-Acyl-sn-glycerol 3-phosphate + Acyl-CoA (R02241, EC 2.3.1.51). Catalysed by 1-acyl-sn-glycerol-3-phosphate acyltransferase: HBZC1_00170.
* (S)-1-Pyrroline-5-carboxylate <=> L-Proline. L-Proline + NAD+ <=> (S)-1-Pyrroline-5-carboxylate + NADH + H+ (R01248, EC 1.5.1.2). Catalysed by pyrroline-5-carboxylate reductase: HBZC1_02800.
* GMP <=> Guanosine. GMP + H2O <=> Guanosine + Orthophosphate (R01227, EC 3.1.3.5). Catalysed by 5'/3'-nucleotidase: HBZC1_05320.
* 4-Amino-5-hydroxymethyl-2-methylpyrimidine diphosphate + 4-Methyl-5-(2-phosphooxyethyl)thiazole <=> Thiamin monophosphate. 4-Amino-5-hydroxymethyl-2-methylpyrimidine diphosphate + 4-Methyl-5-(2-phosphooxyethyl)thiazole <=> Diphosphate + Thiamin monophosphate (R03223, EC 2.5.1.3). Catalysed by thiamine-phosphate pyrophosphorylase: HBZC1_06850.
* UDP-N-acetyl-D-galactosamine <=> UDP-N-acetyl-D-galactosaminuronic acid. UDP-N-acetyl-D-galactosamine + 2 NAD+ + H2O <=> UDP-N-acetyl-D-galactosaminuronic acid + 2 NADH + 2 H+ (R06894, EC 1.1.1.-). Catalysed by UDP-N-acetyl-D-glucosamine/UDP-N-acetyl-D-galactosamine dehydrogenase: HBZC1_15170.
* Phenylpyruvate <=> L-Phenylalanine. L-Phenylalanine + 2-Oxoglutarate <=> Phenylpyruvate + L-Glutamate (R00694, EC 2.6.1.1). Catalysed by aspartate aminotransferase: HBZC1_01580.
* Prephenate <=> 3-(4-Hydroxyphenyl)pyruvate. Prephenate + NAD+ <=> 3-(4-Hydroxyphenyl)pyruvate + CO2 + NADH + H+ (R01728, EC 1.3.1.12). Catalysed by prephenate dehydrogenase: HBZC1_02750.
* N,N'-Diacetyllegionaminate <=> CMP-N,N'-diacetyllegionaminate. CTP + N,N'-Diacetyllegionaminate <=> CMP-N,N'-diacetyllegionaminate + Diphosphate (R10182, EC 2.7.7.82). Catalysed by CMP-N,N'-diacetyllegionaminic acid synthase: HBZC1_02550.
* D-Glucose 1-phosphate <=> D-Glucose 6-phosphate (R08639, EC 5.4.2.2). Catalysed by phosphomannomutase / phosphoglucomutase: HBZC1_03230.
* Ubiquinone + NADH + H+ => Ubiquinol + NAD+. Ubiquinone + NADH + H+ + 4 H+ <=> Ubiquinol + NAD+ + 4 H+ (R11945, EC 7.1.1.2). Catalysed by NADH-quinone oxidoreductase subunit A: HBZC1_18900; NADH-quinone oxidoreductase subunit B: HBZC1_18890; NADH-quinone oxidoreductase subunit C: HBZC1_18880; NADH-quinone oxidoreductase subunit D: HBZC1_18870; NADH-quinone oxidoreductase subunit E: HBZC1_18860; NADH-quinone oxidoreductase subunit G: HBZC1_18850; NADH-quinone oxidoreductase subunit H: HBZC1_18840; NADH-quinone oxidoreductase subunit I: HBZC1_18830; NADH-quinone oxidoreductase subunit J: HBZC1_18820; NADH-quinone oxidoreductase subunit K: HBZC1_18810; NADH-quinone oxidoreductase subunit L: HBZC1_18800; NADH-quinone oxidoreductase subunit M: HBZC1_18790; NADH-quinone oxidoreductase subunit N: HBZC1_18780.
* D-Ribose 5-phosphate <=> 5-Phospho-alpha-D-ribose 1-diphosphate. ATP + D-Ribose 5-phosphate <=> AMP + 5-Phospho-alpha-D-ribose 1-diphosphate (R01049, EC 2.7.6.1). Catalysed by ribose-phosphate pyrophosphokinase: HBZC1_03460.
* Malonyl-[acyl-carrier protein] + Hexadecanoyl-[acp] <=> 3-Oxostearoyl-[acp]. Hexadecanoyl-[acp] + Malonyl-[acyl-carrier protein] <=> 3-Oxostearoyl-[acp] + Acyl-carrier protein + CO2 (R07762, EC 2.3.1.179). Catalysed by 3-oxoacyl-[acyl-carrier-protein] synthase II: HBZC1_13910.
* 3-Oxostearoyl-[acp] <=> (3R)-3-Hydroxyoctadecanoyl-[acyl-carrier protein]. 3-Oxostearoyl-[acp] + NADPH + H+ <=> (3R)-3-Hydroxyoctadecanoyl-[acyl-carrier protein] + NADP+ (R07763, EC 1.1.1.100). Catalysed by 3-oxoacyl-[acyl-carrier protein] reductase: HBZC1_10250, HBZC1_13260, HBZC1_13930.
* (3R)-3-Hydroxyoctadecanoyl-[acyl-carrier protein] <=> (2E)-Octadecenoyl-[acp]. (3R)-3-Hydroxyoctadecanoyl-[acyl-carrier protein] <=> (2E)-Octadecenoyl-[acp] + H2O (R07764, EC 2.3.1.-, 4.2.1.-). Catalysed by 3-hydroxyacyl-[acyl-carrier-protein] dehydratase: HBZC1_12860.
* CoA <=> Acyl-carrier protein. CoA + Apo-[acyl-carrier protein] <=> Adenosine 3',5'-bisphosphate + Acyl-carrier protein (R01625, EC 2.7.8.7). Catalysed by holo-[acyl-carrier protein] synthase: HBZC1_02700.
* Acetoacetyl-CoA <=> Acetoacetate. Succinyl-CoA + Acetoacetate <=> Succinate + Acetoacetyl-CoA (R00410, EC 2.8.3.5). Catalysed by 3-oxoacid CoA-transferase subunit A: HBZC1_00390; 3-oxoacid CoA-transferase subunit B: HBZC1_00400.
* 3-Oxopropanoate <=> beta-Alanine. beta-Alanine + 2-Oxoglutarate <=> 3-Oxopropanoate + L-Glutamate (R00908, EC 2.6.1.19). Catalysed by 4-aminobutyrate aminotransferase: HBZC1_12340.
* Propanoyl-CoA <=> Propanoyl phosphate. Propanoyl-CoA + Orthophosphate <=> Propanoyl phosphate + CoA (R00921, EC 2.3.1.8). Catalysed by phosphate acetyltransferase: HBZC1_15270.
* Fumarate <=> L-Aspartate. L-Aspartate <=> Fumarate + Ammonia (R00490, EC 4.3.1.1). Catalysed by aspartate ammonia-lyase: HBZC1_16510.
* L-Glutamate <=> L-Glutamine. L-Glutamine + H2O <=> L-Glutamate + Ammonia (R00256, EC 3.5.1.2, 6.3.5.5). Catalysed by carbamoyl-phosphate synthase large subunit: HBZC1_01970; carbamoyl-phosphate synthase small subunit: HBZC1_00100; phosphoribosylformylglycinamidine synthase subunit PurQ / glutaminase: HBZC1_04840.
* L-Glutamate <=> D-Glutamate (R00260, EC 5.1.1.3). Catalysed by glutamate racemase: HBZC1_12920.
* L-Glutamate <=> (S)-1-Pyrroline-5-carboxylate. (S)-1-Pyrroline-5-carboxylate + NAD+ + 2 H2O <=> L-Glutamate + NADH + H+ (R00707, EC 1.2.1.88). Catalysed by RHH-type transcriptional regulator, proline utilization regulon repressor / proline dehydrogenase / delta 1-pyrroline-5-carboxylate dehydrogenase: HBZC1_15080.
* (4R)-4-Hydroxy-2-oxoglutarate <=> L-erythro-4-Hydroxyglutamate. L-erythro-4-Hydroxyglutamate + 2-Oxoglutarate <=> (4R)-4-Hydroxy-2-oxoglutarate + L-Glutamate (R05052, EC 2.6.1.1). Catalysed by aspartate aminotransferase: HBZC1_01580.
* L-erythro-4-Hydroxyglutamate <=> L-1-Pyrroline-3-hydroxy-5-carboxylate. L-1-Pyrroline-3-hydroxy-5-carboxylate + NAD+ + 2 H2O <=> L-erythro-4-Hydroxyglutamate + NADH + H+ (R04444, EC 1.2.1.88). Catalysed by RHH-type transcriptional regulator, proline utilization regulon repressor / proline dehydrogenase / delta 1-pyrroline-5-carboxylate dehydrogenase: HBZC1_15080.
* L-erythro-4-Hydroxyglutamate <=> L-1-Pyrroline-3-hydroxy-5-carboxylate. L-1-Pyrroline-3-hydroxy-5-carboxylate + NADP+ + 2 H2O <=> L-erythro-4-Hydroxyglutamate + NADPH + H+ (R04445, EC 1.2.1.88). Catalysed by RHH-type transcriptional regulator, proline utilization regulon repressor / proline dehydrogenase / delta 1-pyrroline-5-carboxylate dehydrogenase: HBZC1_15080.
* L-erythro-4-Hydroxyglutamate <=> L-4-Hydroxyglutamate semialdehyde. L-erythro-4-Hydroxyglutamate + NADH + H+ <=> L-4-Hydroxyglutamate semialdehyde + NAD+ + H2O (R05051, EC 1.2.1.88). Catalysed by RHH-type transcriptional regulator, proline utilization regulon repressor / proline dehydrogenase / delta 1-pyrroline-5-carboxylate dehydrogenase: HBZC1_15080.
